AGORA2 Escherichia coli KTE204: Fluorobenzoate degradation
Organism: Escherichia coli KTE204
3 reactions and 1 gene.

1. 3-fluorocyclohexadiene-cis,cis-1,2-diol-1-carboxylate:NAD+oxidoreductase (decarboxylating)
   3-Fluorocyclohexadiene-cis,cis-1,2-diol-1-carboxylate + NAD+ → 3-Fluorocatechol + CO2 + NADH  (cytosol)
   Genes: WP_000347633.1

2. 4-fluorocyclohexadiene-cis,cis-1,2-diol-1-carboxylate:NAD+oxidoreductase (decarboxylating)
   4-Fluorocyclohexadiene-cis,cis-1,2-diol-1-carboxylate + NAD+ ⇌ 4-Fluorocatechol + CO2 + NADH  (cytosol)
   Genes: WP_000347633.1

3. 5-Fluorocyclohexadiene-cis,cis-1,2-diol-1-carboxylate:NAD+oxidoreductase (decarboxylating)
   5-Fluorocyclohexadiene-cis,cis-1,2-diol-1-carboxylate + NAD+ ⇌ 4-Fluorocatechol + CO2 + NADH  (cytosol)
   Genes: WP_000347633.1